One subsystem of 485.9947 (emmamglass/Bacterial_Pathogens_GENRE_Database), a genome-scale metabolic model of Neisseria gonorrhoeae: 3 reactions and 2 genes.
The model file names no subsystems; reactions are grouped by the subsystem or pathway that their identifiers have in BiGG, VMH, KEGG or MetaCyc, so a group may be only a fragment of its pathway.
Identifiers like fnu:FN1424 are KEGG genes, often of other species, which seem to stand in for this genome's matching genes.

1. Acyl-Coa Oxidase, EC 1.3.3.6
   Hexanoyl-CoA + O2 → H2O2 + (2E)-Hexenoyl-CoA  (cytosol)
   Genes: fnu:FN1424 or sphz:E3D81_05400

2. Acyl-Coa Oxidase, EC 1.3.3.6
   Myristoyl-CoA + O2 → H2O2 + (2E)-Tetradecenoyl-CoA  (cytosol)
   Genes: sphz:E3D81_05400

3. Acyl-Coa Oxidase, EC 1.3.3.6
   O2 + Palmitoyl-CoA → H2O2 + (2E)-Hexadecenoyl-CoA  (cytosol)
   Genes: sphz:E3D81_05400

Genes: fnu:FN1424, sphz:E3D81_05400

Subsystem: fatty acid beta-oxidation II (peroxisome)